Nitrogen cycle - Candidatus Nitrosacidococcus tergens
KEGG pathway ntg01310
Organism: Candidatus Nitrosacidococcus tergens (Prokaryotes > Bacteria > other Gammaproteobacteria > Nitrosacidococcus)
Projected from a reference pathway through KEGG orthologs, so not all of it need apply to this organism.
Only part of this genome's gene assignments is listed here.
Class: Pathway map

Nitrification, ammonia => nitrite (module M00528, partly present):
1. Ammonia => Hydroxylamine. Ammonia + Oxygen + Ubiquinol <=> Hydroxylamine + H2O + Ubiquinone (R00148, EC 1.14.99.39). Catalysed by methane/ammonia monooxygenase subunit B: amoB (NSCAC_1277); methane/ammonia monooxygenase subunit C: amoC (NSCAC_1280).
2. Hydroxylamine => Nitrite. Hydroxylamine + H2O + 4 Ferricytochrome c <=> Nitrite + 4 Ferrocytochrome c + 5 H+ (R10164, EC 1.7.2.6). Catalysed by hydroxylamine dehydrogenase: hao (NSCAC_1127).

Further reactions:
Nitric oxide => Nitrous oxide. 2 Nitric oxide + 2 Ferrocytochrome c + 2 H+ <=> Nitrous oxide + 2 Ferricytochrome c + H2O (R00294, EC 1.7.2.5). Catalysed by nitric oxide reductase subunit B: norB (NSCAC_1563).
